One subsystem of 1263008.0 (lanl/friendlyNets), a genome-scale metabolic model of Firmicutes bacterium CAG:194: 17 reactions and 16 genes.
The model file names no subsystems; reactions are grouped by the subsystem or pathway that their identifiers have in BiGG, VMH, KEGG or MetaCyc, so a group may be only a fragment of its pathway.

1. ATP:L-aspartate 4-phosphotransferase, EC 2.7.2.4
   ATP + L-Aspartate ⇌ 4-Phospho-L-aspartate + ADP  (cytosol)
   Genes: CCZ27369.1

2. L-Aspartate-4-semialdehyde:NADP+ oxidoreductase (phosphorylating), EC 1.2.1.11
   NADPH + H+ + 4-Phospho-L-aspartate → NADP + Phosphate + L-Aspartate4-semialdehyde  (cytosol)
   Genes: CCZ28723.1

3. L-Homoserine:NAD+ oxidoreductase, EC 1.1.1.3
   L-Homoserine + NAD ⇌ NADH + H+ + L-Aspartate4-semialdehyde  (cytosol)
   Genes: CCZ27368.1

4. L-Homoserine:NADP+ oxidoreductase, EC 1.1.1.3
   NADP + L-Homoserine ⇌ NADPH + H+ + L-Aspartate4-semialdehyde  (cytosol)
   Genes: CCZ27368.1

5. ATP:(R)-glycerate 3-phosphotransferase, EC 2.7.1.31
   Glycerate + ATP → 3-Phosphoglycerate + ADP + H+  (cytosol)
   Genes: CCZ27397.1

6. 3-Phospho-D-glycerate:NAD+ 2-oxidoreductase, EC 1.1.1.95
   NAD + 3-Phosphoglycerate ⇌ 3-Phosphonooxypyruvate + NADH + H+  (cytosol)
   Genes: CCZ29322.1 or CCZ28731.1

7. 3-Phosphoserine:2-oxoglutarate aminotransferase, EC 2.6.1.52
   2-Oxoglutarate + phosphoserine ⇌ L-Glutamate + 3-Phosphonooxypyruvate  (cytosol)
   Genes: CCZ28732.1

8. 5,10-Methylenetetrahydrofolate:glycine hydroxymethyltransferase, EC 2.1.2.1
   H2O + Glycine + 5-10-Methylenetetrahydrofolate ⇌ Tetrahydrofolate + L-Serine  (cytosol)
   Genes: CCZ29236.1

9. L-serine ammonia-lyase, EC 4.2.1.13, 4.3.1.17, 4.3.1.19
   L-Serine → NH3 + Pyruvate  (cytosol)
   Genes: CCZ29082.1 or (CCZ29170.1 and CCZ29171.1)

10. L-serine hydro-lyase [adding 1-C-(indol-3-yl)glycerol 3-phosphate; L-tryptophan and glyceraldehyde-3-phosphate-forming], EC 4.2.1.20
   L-Serine + Indoleglycerol phosphate → H2O + L-Tryptophan + Glyceraldehyde3-phosphate  (cytosol)
   Genes: CCZ28838.1 and CCZ28837.1

11. L-serine hydro-lyase (adding homocysteine; L-cystathionine-forming), EC 4.2.1.22
   L-Serine + Homocysteine → H2O + (2R)-2-azaniumyl-4-{[(2R)-2-azaniumyl-2-carboxylatoethyl]sulfanyl}butanoate  (cytosol)

12. ATP:L-homoserine O-phosphotransferase, EC 2.7.1.39
   ATP + L-Homoserine → O-Phospho-L-homoserine + ADP + H+  (cytosol)
   Genes: CCZ28986.1

13. O-phospho-L-homoserine phosphate-lyase (adding water;L-threonine-forming), EC 4.2.3.1, 4.2.99.2
   H2O + O-Phospho-L-homoserine → Phosphate + L-Threonine  (cytosol)
   Genes: CCZ28641.1

14. L-threonine ammonia-lyase (2-oxobutanoate-forming), EC 4.3.1.19
   L-Threonine → 2-Oxobutyrate + NH3  (cytosol)
   Genes: CCZ29082.1

15. O-phospho-L-serine phosphohydrolase, EC 3.1.3.3
   phosphoserine + H2O → Phosphate + L-Serine  (cytosol)
   Genes: CCZ28986.1

16. choline dehydrogenase, EC 1.1.1.1
   NAD + Choline ⇌ Betaine aldehyde + NADH + H+  (cytosol)
   Genes: CCZ29162.1

17. Succinyl-CoA:glycine C-succinyl-transferase(decarboxylating), EC 2.3.1.37
   Glycine + H+ + Succinyl-CoA → CoA + CO2 + 5-Aminolevulinate  (cytosol)

Subsystem: Glycine, serine and threonine metabolism